# Nitrogen cycle - Sphingopyxis sp. PAMC25046
KEGG pathway sphx01310
Organism: Sphingopyxis sp. PAMC25046 (Prokaryotes > Bacteria > Alphaproteobacteria > Sphingopyxis)
Genes are placed on KEGG's reference pathway by orthology. The organism may not use every step.
Only part of this genome's gene assignments is listed here.
Class: Pathway map

Reactions:
- Nitrite => Ammonia. Ammonia + 3 NAD+ + 2 H2O <=> Nitrite + 3 NADH + 3 H+ (R00787, EC 1.7.1.4). Catalysed by nitrite reductase [NAD(P)H] small subunit: nirD (E5675_21350); nitrite reductase [NAD(P)H] large subunit: E5675_21355.

Modules complete in this genome:
- Assimilatory nitrate reduction, nitrate => ammonia (M00531)
